Glutathione metabolism in Sulfurihydrogenibium azorense (strain Az-Fu1 / DSM 15241 / OCM 825)
Subsystem of Path2Models BMID000000140214, a genome-scale metabolic model of Sulfurihydrogenibium azorense (strain Az-Fu1 / DSM 15241 / OCM 825). It holds 6 reactions and 4 genes.
The model assigns no subsystems; reactions are grouped by the KEGG pathway of their KEGG reaction, so a group may be only a fragment of its pathway. Arrows are two-way because the pipeline did not curate directions.

reaction | equation | compartment | EC | gene rule | PMID
MNXR4895_i: S-adenosylmethioninamine:spermidine 3-aminopropyltransferase | H(+) + 5'-S-methyl-5'-thioadenosine + spermine(4+) ⇌ spermidine(3+) + S-adenosylmethioninaminium | intracellular | 2.5.1.16, 2.5.1.22 | SULAZ_0709 | -
MNXR4892_i: S-adenosylmethioninamine:putrescine 3-aminopropyltransferase | H(+) + spermidine(3+) + 5'-S-methyl-5'-thioadenosine ⇌ putrescine + S-adenosylmethioninaminium | intracellular | 2.5.1.16 | SULAZ_0709 or MetaCyc_GHRE_707_MONOMER | -
MNXR60752_i: S-adenosylmethioninamine:cadaverine 3-aminopropyltransferase | H(+) + 5'-S-methyl-5'-thioadenosine + aminopropylcadaverine ⇌ S-adenosylmethioninaminium + cadaverine | intracellular | 2.5.1.16 | SULAZ_0709 | -
MNXR31729_i: Isocitrate:NADP+ oxidoreductase (decarboxylating) | CO(2) + 2-oxoglutarate + NADPH ⇌ NADP(+) + isocitrate(3-) | intracellular | 1.1.1.42 | SULAZ_0526 | -
MNXR718_i: L-cysteinylglycine dipeptidase | H2O + L-cysteinylglycine ⇌ glycine + L-cysteine zwitterion | intracellular | 3.4.11.1, 3.4.11.2, 3.4.11.23, 3.4.13.-, 3.4.13.18, 3.4.13.3 | SULAZ_1415 | -
MNXR15854_i: R04951 | H2O + R-S-Cysteinylglycine ⇌ S-alkyl-L-cysteine + glycine | intracellular | 3.4.11.1, 3.4.11.2, 3.4.11.23, 3.4.13.- | SULAZ_1415 | -